Glycerolipid metabolism in Gardnerella vaginalis JCP7672
Subsystem of 1261060.4 (emmamglass/bacterialvaginosis_interactions), a genome-scale metabolic model of Gardnerella vaginalis JCP7672. It holds 7 reactions and 8 genes.
The model file names no subsystems; reactions are grouped by the subsystem or pathway that their identifiers have in BiGG, VMH, KEGG or MetaCyc, so a group may be only a fragment of its pathway.
The model names genes by KEGG entries, such as bcor:BCOR_0138. These are probably homologs, not this organism's own genes.

reaction | equation | compartment | EC | gene rule | PMID
Digalactosyl-diacylglycerol galactohydrolase | 2,3-Di-O-acyl-1-O-(6-O-alpha-D-galactosyl-beta-D-galactosyl)-D- glycerol + H2O <=> MGDG + alpha-D-Galactose | cytosol | 3.2.1.22 | bcor:BCOR_0138 | -
Sn-Glycerol-3-Phosphate Phosphohydrolase | Glycerol-3-phosphate + H2O => Glycerol + Phosphate | cytosol | 3.1.3.21 | goq:ACH46_11765 or gvh:HMPREF9231_0959 | -
Triacylglycerol acylhydrolase | Triglyceride + H2O <=> 1,2-Diacyl-sn-glycerol + Fatty acid + H+ | cytosol | 3.1.1.3 | pbw:D172_005850 | -
Phosphatidylglycerol:Membrane-Derived-Oligosaccharide-D-Glucose Glycerophosphotransferase | Diglucosyl-diacylglycerol + Phosphatidylglycerol <=> Glycerophosphoglycoglycerolipid + 1,2-Diacyl-sn-glycerol | cytosol | 2.7.8.20 | ctet:BN906_02139 | -
ATP:1,2-diacylglycerol 3-phosphotransferase | 1,2-Diacyl-sn-glycerol + ATP <=> 1,2-diacyl-sn-glycerol 3-phosphate + ADP + H+ | cytosol | 2.7.1.107 | bdn:BBDE_0462 or apr:Apre_0330 | -
UDPglucose:1,2-diacylglycerol 3-D-glucosyltransferase | UDP-glucose + 1,2-Diacyl-sn-glycerol <=> Glcbeta1->3acyl2Gro + UDP | cytosol | 2.4.1.157, 2.4.1.336 | gvg:HMPREF0421_20434 | -
Diacylglycerol Acylhydrolase | H2O + 1,2-Diacyl-sn-glycerol <=> Glyceride + Carboxylic acid + H+ | cytosol | 3.1.1.3, 3.1.1.79 | pbw:D172_005850 | -